Ubiquinone and other terpenoid-quinone biosynthesis in an organism or community that the file does not name
Subsystem of Bradyrhizobium_SEED_model (jplfaria/play), a genome-scale metabolic model of an organism or community that the file does not name. It holds 11 reactions.
The model file names no subsystems; reactions are grouped by the subsystem or pathway that their identifiers have in BiGG, VMH, KEGG or MetaCyc, so a group may be only a fragment of its pathway.

- 2-Octaprenyl-6-methoxy-1,4-benzoquinone + S-Adenosyl-L-methionine => 2-Octaprenyl-3-methyl-6-methoxy-1,4-benzoquinone + H+ + S-Adenosyl-homocysteine in the cytosol_0. rxn03397_c0 (EC 2.1.1.201), encoded by unknown gene.
- NADPH + 2-Octaprenyl-3-methyl-6-methoxy-1,4-benzoquinone + H+ + O2 => 2-Octaprenyl-3-methyl-5-hydroxy-6-methoxy-1,4-benzoquinone + NADP + H2O in the cytosol_0. 2 Octaprenyl 3 methyl 6 methoxy 1 4 benzoquinone NADPH2 oxygen oxidoreductase (EC 1.14.13.-), encoded by unknown gene.
- 2-Octaprenyl-3-methyl-5-hydroxy-6-methoxy-1,4-benzoquinone + S-Adenosyl-L-methionine => H+ + Ubiquinone-8 + S-Adenosyl-homocysteine in the cytosol_0. 3-demethylubiquinone-9 3-o-methyltransferase (EC 2.1.1.64), encoded by unknown gene.
- 2-Octaprenyl-6-hydroxyphenol + S-Adenosyl-L-methionine => H+ + 2-Octaprenyl-6-methoxyphenol + S-Adenosyl-homocysteine in the cytosol_0. S adenosyl L methionine 3 all trans octaprenylbenzene 1 2 diol 2 O methyltransferase (EC 2.1.1.222), encoded by unknown gene.
- SHCHC => Succinylbenzoate + H2O in the cytosol_0. 1R 6R 6 hydroxy 2 succinylcyclohexa 2 4 diene 1 carboxylate hydrolyase 2 succinylbenzoate forming (EC 4.2.1.113), encoded by unknown gene.
- CoA + Succinylbenzoate + ATP => H+ + AMP + PPi + Succinylbenzoyl-CoA in the cytosol_0. O-Succinylbenzoate:CoA ligase (AMP-forming) (EC 6.2.1.26), encoded by unknown gene.
- Chorismate => Isochorismate in the cytosol_0. Chorismate hydroxymutase (EC 5.4.4.2, 5.4.99.6), encoded by unknown gene.
- p-hydroxyphenylpyruvate + L-Glutamate => 2-Oxoglutarate + L-Tyrosine in the cytosol_0. L-Tyrosine:2-oxoglutarate aminotransferase (EC 2.6.1.1, 2.6.1.5, 2.6.1.57), encoded by unknown gene.
- Chorismate => Pyruvate + 4-Hydroxybenzoate in the cytosol_0. chorismate pyruvate-lyase (4-hydroxybenzoate-forming) (EC 4.1.3.40), encoded by unknown gene.
- 4-Hydroxybenzoate + Farnesylfarnesylgeraniol => H+ + 3-Octaprenyl-4-hydroxybenzoate + PPi in the cytosol_0. all trans octaprenyl diphosphate 4 hydroxybenzoate 3 octaprenyltransferase (EC 2.5.1.-, 2.5.1.39), encoded by unknown gene.
- H+ + 3-Octaprenyl-4-hydroxybenzoate => CO2 + 2-Octaprenylphenol in the cytosol_0. 3 octaprenyl 4 hydroxybenzoate carboxy lyase (EC 4.1.1.-), encoded by unknown gene.